Sulfur metabolism - Arthrobacter sp. ERGS1:01
KEGG pathway are00920
Organism: Arthrobacter sp. ERGS1:01 (Prokaryotes > Bacteria > Actinomycetota > Arthrobacter)
Genes are placed on KEGG's reference pathway by orthology. The organism may not use every step.
Class: Metabolism > Energy metabolism

Sulfur is an essential element for life and the metabolism of organic sulfur compounds plays an important role in the global sulfur cycle. Sulfur occurs in various oxidation states ranging from +6 in sulfate to -2 in sulfide (H2S). Sulfate reduction can occur in both an energy consuming assimilatory pathway and an energy producing dissimilatory pathway. The assimilatory pathway, which is found in a wide range of organisms, produces reduced sulfur compounds for the biosynthesis of S-containing amino acids and does not lead to direct excretion of sulfide. In the dissimilatory pathway, which is restricted to obligatory anaerobic bacterial and archaeal lineages, sulfate (or sulfur) is the terminal electron acceptor of the respiratory chain producing large quantities of inorganic sulfide. Both pathways start from the activation of sulfate by reaction with ATP to form adenylyl sulfate (APS). In the assimilatory pathway APS is converted to 3'-phosphoadenylyl sulfate (PAPS) and then reduced to sulfite, and sulfite is further reduced to sulfide by the assimilatory sulfite reductase. In the dissimilatory pathway APS is directly reduced to sulfite, and sulfite is further reduced to sulfide by the dissimilatory sulfite reductase. The capacity for oxidation of sulfur is quite widespread among bacteria and archaea, comprising phototrophs and chemolithoautotrophs. The SOX (sulfur-oxidation) system is a well-known sulfur oxidation pathway and is found in both photosynthetic and non-photosynthetic sulfur-oxidizing bacteria. Green sulfur bacteria and purple sulfur bacteria carry out anoxygenic photosynthesis with reduced sulfur compounds such as sulfide and elemental sulfur, as well as thiosulfate (in some species with the SOX system), as the electron donor for photoautotrophic growth. In some chemolithoautotrophic sulfur oxidizers (such as Thiobacillus denitrificans), it has been suggested that dissimilatory sulfur reduction enzymes operate in the reverse direction, forming a sulfur oxidation pathway from sulfite to APS and then to sulfate.

Cysteine biosynthesis, serine => cysteine (module M00021, complete in this genome)
(1) L-Serine => O-Acetyl-L-serine. L-Serine + Acetyl-CoA <=> O-Acetyl-L-serine + CoA (R00586, EC 2.3.1.30). Catalysed by serine O-acetyltransferase: AL755_14405.
(2) O-Acetyl-L-serine + Hydrogen sulfide => L-Cysteine. O-Acetyl-L-serine + Hydrogen sulfide <=> L-Cysteine + Acetate (R00897, EC 2.5.1.47). Catalysed by cysteine synthase: AL755_15910, AL755_14400.

Assimilatory sulfate reduction, sulfate => H2S (module M00176, partly present)
(1) Sulfate <=> Adenylyl sulfate. ATP + Sulfate <=> Diphosphate + Adenylyl sulfate (R00529, EC 2.7.7.4). Catalysed by sulfate adenylyltransferase subunit 1: AL755_19495; sulfate adenylyltransferase subunit 2: AL755_19500.
(2) Adenylyl sulfate => 3'-Phosphoadenylyl sulfate. Reaction R00509. No gene is listed for this step.
(3) 3'-Phosphoadenylyl sulfate => Sulfite. Thioredoxin + 3'-Phosphoadenylyl sulfate <=> Thioredoxin disulfide + Sulfite + Adenosine 3',5'-bisphosphate (R02021, EC 1.8.4.8). Catalysed by phosphoadenosine phosphosulfate reductase: AL755_19505.
(4) Sulfite <=> Hydrogen sulfide. Hydrogen sulfide + 6 Oxidized ferredoxin + 3 H2O <=> Sulfite + 6 Reduced ferredoxin + 6 H+ (R00859, EC 1.8.7.1). Catalysed by sulfite reductase (ferredoxin): AL755_19510.

Further reactions
- O-Succinyl-L-homoserine + Hydrogen sulfide => Succinate + L-Homocysteine. O-Succinyl-L-homoserine + Hydrogen sulfide <=> L-Homocysteine + Succinate (R01288, EC 2.5.1.48, 2.5.1.-). Catalysed by cystathionine gamma-synthase: AL755_19180, AL755_02625; O-succinylhomoserine sulfhydrylase: AL755_20600.
- Thiosulfate => Sulfite. Thiosulfate + Cyanide ion <=> Sulfite + Thiocyanate (R01931, EC 2.8.1.1). Catalysed by thiosulfate/3-mercaptopyruvate sulfurtransferase: AL755_08985, AL755_15905.
- L-Homoserine => O-Succinyl-L-homoserine. Succinyl-CoA + L-Homoserine <=> CoA + O-Succinyl-L-homoserine (R01777, EC 2.3.1.46). Catalysed by homoserine O-acetyltransferase/O-succinyltransferase: AL755_06790.
- Alkanesulfonate => Sulfite. Alkanesulfonate + Reduced FMN + Oxygen <=> Aldehyde + FMN + Sulfite + H2O (R07210, EC 1.14.14.5). Catalysed by FMN reductase: AL755_14700.
- Methanesulfonic acid => Sulfite. Methanesulfonic acid + Reduced FMN + Oxygen <=> FMN + Sulfite + H2O + Formaldehyde (R10206, EC 1.14.14.34, 1.14.14.5). Catalysed by FMN reductase: AL755_14700.

Other genes on the map
- AL755_08880: nitrate ABC transporter substrate-binding protein [K15553]
- AL755_07990: bicyclomycin resistance protein [K15553]
- AL755_01345: ABC transporter substrate-binding protein [K15553]
- AL755_19485: sulfonate ABC transporter substrate-binding protein [K15553]
- AL755_08000: ABC transporter permease [K15554]
- AL755_08885: ABC transporter permease [K15554]
- AL755_19475: sulfate ABC transporter permease [K15554]
- AL755_01340: ABC transporter permease [K15554]
- AL755_07995: ATP-binding protein [K15555; EC 7.6.2.14]
- AL755_19480: sulfate ABC transporter ATP-binding protein [K15555; EC 7.6.2.14]
- AL755_01335: mannosyltransferase [K15555; EC 7.6.2.14]
- AL755_08890: mannosyltransferase [K15555; EC 7.6.2.14]

Modules complete in this genome
- Cysteine biosynthesis, serine => cysteine (M00021)
